EMBL GEMs Calothrix sp PCC 6303: Glutamate metabolism
Organism: Calothrix sp PCC 6303
4 reactions and 3 genes.
The model file names no subsystems; reactions are grouped by the subsystem or pathway that their identifiers have in BiGG, VMH, KEGG or MetaCyc, so a group may be only a fragment of its pathway.

1. Glutamine synthetase (GLNS), EC 6.3.1.2
   ATP + L-Glutamate + Ammonium → ADP + L-Glutamine + H+ + Phosphate  (cytosol)
   Genes: WP_015200630.1

2. Glutaminase (GLUN), EC 6.3.5.5
   L-Glutamine + H2O → L-Glutamate + Ammonium  (cytosol)
   Genes: WP_015197132.1

3. Glutamate dehydrogenase  NAD (GLUDxi), EC 1.4.1.4
   L-Glutamate + H2O + NAD+ → 2-Oxoglutarate + H+ + NADH + Ammonium  (cytosol)
   Genes: WP_015198740.1

4. Glutamate dehydrogenase (NADP) (GLUDy), EC 1.4.1.4
   L-Glutamate + H2O + NADP+ ⇌ 2-Oxoglutarate + H+ + NADPH + Ammonium  (cytosol)
   Genes: WP_015198740.1